Cardiolipin Biosynthesis CL(14:0/15:1(9Z)/16:1(9Z)/25:0) (PW008928)

Organism: Saccharomyces cerevisiae S288C
Source: YMDB

Reactions of these enzymes among the pathway's metabolites
1. PA(14:0/15:1(9Z)) + Hydrogen Ion + Cytidine triphosphate => Pyrophosphate + CDP-DG(14:0/15:1(9Z)); enzyme: Phosphatidate cytidylyltransferase (CDS1), Phosphatidate cytidylyltransferase, mitochondrial (TAM41)
2. CDP-DG(14:0/15:1(9Z)) + Glycerol 3-phosphate => PGP(16:0/16:0) + Hydrogen Ion + Cytidine monophosphate; enzyme: CDP-diacylglycerol--glycerol-3-phosphate 3-phosphatidyltransferase (PGS1)
3. PGP(16:0/16:0) + water => phosphate + PG(16:0/16:0); enzyme: Phosphatidylglycerophosphatase GEP4, mitochondrial (GEP4)
4. PG(16:0/16:0) + CDP-DG(16:1(9Z)/25:0) => Cytidine monophosphate + Hydrogen Ion + CL(14:0/15:1(9Z)/16:1(9Z)/25:0); enzyme: Cardiolipin synthase (CRD1)
5. CL(14:0/15:1(9Z)/16:1(9Z)/25:0) => 1-MLCL(0:0/14:0/15:1(9Z)/16:1(9Z)); enzyme: Cld1p (N1P9W4)
6. 2-MLCL(14:0/15:1(9Z)/16:1(9Z)/0:0) => CL(14:0/15:1(9Z)/16:1(9Z)/25:0); enzyme: Taz1p (N1NWI7)

Proteins
Probable 1-acyl-sn-glycerol-3-phosphate acyltransferase (SLC1, YDL052C, P33333); Glycerol-3-phosphate O-acyltransferase 1 (GPT1, YBL011W, P32784); Glycerol-3-phosphate O-acyltransferase 2 (GPT2, YKR067W, P36148); Lysophospholipid acyltransferase (ALE1, YOR175C, Q08548); CDP-diacylglycerol--glycerol-3-phosphate 3-phosphatidyltransferase (PGS1, YCL004W, P25578); Phosphatidate cytidylyltransferase (CDS1, YBR029C, P38221); Cardiolipin synthase (CRD1, YDL142C, Q07560); Lipase 5 (TGL5, YOR081C, Q12043); Lipase 4 (TGL4, YKR089C, P36165); Phosphatidylglycerophosphatase GEP4, mitochondrial (GEP4, YHR100C, P38812); Taz1p (N1NWI7); Cld1p (N1P9W4); Mitochondrial distribution and morphology protein 35 (MDM35, YKL053C-A, O60200); Mitochondrial distribution and morphology protein 10 (MDM10, YAL010C, P18409); Maintenance of mitochondrial morphology protein 1 (MMM1, YLL006W, P41800); Mitochondrial distribution and morphology protein 34 (MDM34, YGL219C, P53083); Phosphatidate cytidylyltransferase, mitochondrial (TAM41, YGR046W, P53230); Protein UPS1, mitochondrial (UPS1, YLR193C, Q05776); Lysophosphatidic acid:oleoyl-CoA acyltransferase 1 (LOA1, YPR139C, Q06508); Mitochondrial distribution and morphology protein 12 (MDM12, YOL009C, Q92328)

Metabolites
Coenzyme A; Glycerol 3-phosphate; Pyrophosphate; LPA(16:0/0:0); Cytidine triphosphate; Palmityl-CoA; Dihydroxyacetone phosphate; Cytidine monophosphate; NADPH; NADP; hexadec-2-enoyl-CoA; palmitoyl-CoA; hydron; water; phosphate; PA(16:0/16:1(9Z)); CL(14:0/15:1(9Z)/16:1(9Z)/25:0); 1-MLCL(0:0/14:0/15:1(9Z)/16:1(9Z)); 2-MLCL(14:0/15:1(9Z)/16:1(9Z)/0:0); CDP-DG(14:0/15:1(9Z)); CDP-DG(16:1(9Z)/25:0); PA(14:0/15:1(9Z)); PGP(16:0/16:0); PG(16:0/16:0); Glycerone phosphate